Glycerophospholipid metabolism in Escherichia coli 83972
Subsystem of Escherichia_16 (cgj-tang/MAMBO_MCMC_run), a genome-scale metabolic model of Escherichia coli 83972. It holds 10 reactions and 13 genes.
The model file names no subsystems; reactions are grouped by the subsystem or pathway that their identifiers have in BiGG, VMH, KEGG or MetaCyc, so a group may be only a fragment of its pathway.

1. Serine-phosphoethanolamine ethanolaminephosphohydrolase, EC 3.1.4.13
   H2O + Serine phosphoethanolamine <=> L-Serine + H+ + Phosphoethanolamine  (cytosol_0)
   Genes: fig|525281.3.peg.3557

2. CTP:ethanolamine-phosphate cytidylyltransferase, EC 2.7.7.14
   CTP + Phosphoethanolamine <=> PPi + CDPethanolamine  (cytosol_0)
   Genes: fig|525281.3.peg.2298

3. sn-Glycero-3-phosphocholine glycerophosphohydrolase, EC 3.1.4.2, 3.1.4.46
   H2O + Glycerophosphocholine => H+ + Glycerol-3-phosphate + Choline  (cytosol_0)
   Genes: (fig|525281.3.peg.2889) or (fig|525281.3.peg.4047)

4. sn-Glycerol-3-phosphate:NADP+ 2-oxidoreductase, EC 1.1.1.94
   NADP + Glycerol-3-phosphate <=> NADPH + H+ + Glycerone-phosphate  (cytosol_0)
   Genes: (fig|525281.3.peg.3065) or (fig|525281.3.peg.3065)

5. sn-Glycerol-3-phosphate:NAD+ 2-oxidoreductase, EC 1.1.1.8, 1.1.1.94
   NAD + Glycerol-3-phosphate <=> NADH + H+ + Glycerone-phosphate  (cytosol_0)
   Genes: (fig|525281.3.peg.3065) or (fig|525281.3.peg.3065)

6. Acyl-CoA:glycerone-phosphate O-acyltransferase, EC 2.3.1.42
   Glycerone-phosphate + Acyl-CoA <=> CoA + Acylglycerone phosphate  (cytosol_0)
   Genes: fig|525281.3.peg.1895

7. sn-Glycerol-3-phosphate:(acceptor) 2-oxidoreductase, EC 1.1.5.3, 1.1.99.5
   FAD + H+ + Glycerol-3-phosphate <=> Glycerone-phosphate + FADH2  (cytosol_0)
   Genes: (fig|525281.3.peg.4050) or (fig|525281.3.peg.2855) or (fig|525281.3.peg.4049)

8. Phosphatidylcholine:sterol O-acyltransferase, EC 2.3.1.43
   Sterol + Lecithin <=> 2-Lysolecithin + Steryl ester  (cytosol_0)
   Genes: fig|525281.3.peg.2179

9. sn-Glycero-3-phosphoethanolamine glycerophosphohydrolase, EC 3.1.4.2, 3.1.4.46
   H2O + Glycerophosphoethanolamine => H+ + Glycerol-3-phosphate + Aminoethanol  (cytosol_0)
   Genes: (fig|525281.3.peg.2889) or (fig|525281.3.peg.4047)

10. ethanolamine ammonia lyase acetaldehyde forming, EC 4.3.1.7
   Aminoethanol => NH3 + Acetaldehyde  (cytosol_0)
   Genes: (fig|525281.3.peg.4229) or (fig|525281.3.peg.4228) or (fig|525281.3.peg.344)